One subsystem of GCA_029023865.1 (dienerlab/2026_strain_course), a genome-scale metabolic model of an organism or community that the file does not name: 19 reactions and 2 genes.

reaction | equation | compartment | EC | gene rule | PMID
Succinyl-CoA:acetyl-CoA C-acyltransferase | CoA + 3-Oxoadipyl-CoA → Acetyl-CoA + Succinyl-CoA | cytosol | 2.3.1.16, 2.3.1.9 | CP118969_1_609 or CP118969_1_855 | -
acetyl-CoA:propanoyl-CoA 2-C-acetyltransferase | Acetyl-CoA + Propionyl-CoA ⇌ CoA + 2-Methylacetoacetyl-CoA | cytosol | 2.3.1.16, 2.3.1.9 | CP118969_1_609 or CP118969_1_855 | -
butanoyl-CoA:acetyl-CoA C-butanoyltransferase | Acetyl-CoA + Butyryl-CoA ⇌ CoA + 3-Oxohexanoyl-CoA | cytosol | 2.3.1.16, 2.3.1.9 | CP118969_1_609 or CP118969_1_855 | -
Octanoyl-CoA:acetyl-CoA C-acyltransferase | Acetyl-CoA + Octanoyl-CoA ⇌ CoA + 3-Oxodecanoyl-CoA | cytosol | 2.3.1.16, 2.3.1.9 | CP118969_1_609 or CP118969_1_855 | -
myristoyl-CoA:acetylCoA C-myristoyltransferase | Acetyl-CoA + Myristoyl-CoA ⇌ CoA + 3-Oxopalmitoyl-CoA | cytosol | 2.3.1.16, 2.3.1.9 | CP118969_1_609 or CP118969_1_855 | -
Decanoyl-CoA:acetyl-CoA C-acyltransferase | Acetyl-CoA + Decanoyl-CoA ⇌ CoA + 3-Oxododecanoyl-CoA | cytosol | 2.3.1.16, 2.3.1.9 | CP118969_1_609 or CP118969_1_855 | -
Hexanoyl-CoA:acetyl-CoA C-acyltransferase | Acetyl-CoA + Hexanoyl-CoA ⇌ CoA + 3-Oxooctanoyl-CoA | cytosol | 2.3.1.16, 2.3.1.9 | CP118969_1_609 or CP118969_1_855 | -
rxn03796 | CoA + Benzoyl acetyl-CoA ⇌ H+ + Acetyl-CoA + Benzoyl-CoA | cytosol | 2.3.1.16, 2.3.1.9 | CP118969_1_609 or CP118969_1_855 | -
Acyl-CoA:acetyl-CoA C-acyltransferase | Acetyl-CoA + Acyl-CoA ⇌ CoA + 3-Oxoacyl-CoA | cytosol | 2.3.1.16, 2.3.1.9 | CP118969_1_609 or CP118969_1_855 | -
Lauroyl-CoA:acetyl-CoA C-acyltransferase | Acetyl-CoA + Lauroyl-CoA ⇌ CoA + 3-Oxotetradecanoyl-CoA | cytosol | 2.3.1.16, 2.3.1.9 | CP118969_1_609 or CP118969_1_855 | -
rxn07681 | Acetyl-CoA + OPC6-CoA ⇌ CoA + 3-Oxo-OPC8-CoA | cytosol | 2.3.1.16, 2.3.1.9 | CP118969_1_609 or CP118969_1_855 | -
rxn07685 | Acetyl-CoA + OPC4-CoA ⇌ CoA + 3-Oxo-OPC6-CoA | cytosol | 2.3.1.16, 2.3.1.9 | CP118969_1_609 or CP118969_1_855 | -
rxn07689 | Acetyl-CoA + (+)-7-Isojasmonic acid CoA ⇌ CoA + 3-Oxo-OPC4-CoA | cytosol | 2.3.1.16, 2.3.1.9 | CP118969_1_609 or CP118969_1_855 | -
rxn07727 | Acetyl-CoA + (4Z,7Z,10Z,13Z,16Z,19Z)-Docosahexaenoyl-CoA ⇌ CoA + (6Z,9Z,12Z,15Z,18Z,21Z)-3-Oxotetracosahexa-6,9,12,15,18,21-enoyl-CoA | cytosol | 2.3.1.16, 2.3.1.9 | CP118969_1_609 or CP118969_1_855 | -
rxn07743 | Acetyl-CoA + (4Z,7Z,10Z,13Z,16Z)-Docosapentaenoyl-CoA ⇌ CoA + (6Z,9Z,12Z,15Z,18Z)-3-Oxotetracosapenta-6,9,12,15,18-enoyl-CoA | cytosol | 2.3.1.16, 2.3.1.9 | CP118969_1_609 or CP118969_1_855 | -
7-methyl-3-oxo-6-octenoyl-CoA:acetyl-CoA C-acyltransferase | CoA + 7-Methyl-3-oxo-6-octenoyl-CoA ⇌ Acetyl-CoA + 5-Methylhex-4-enoyl-CoA | cytosol | 2.3.1.16, 2.3.1.9 | CP118969_1_609 or CP118969_1_855 | -
3-methylcrotonyl-CoA:acetyl-CoA C-acyltransferase | CoA + 5-Methyl-3-oxo-4-hexenoyl-CoA ⇌ H+ + Acetyl-CoA + Dimethylacryloyl-CoA | cytosol | 2.3.1.16, 2.3.1.9 | CP118969_1_609 or CP118969_1_855 | -
acetyl-CoA C-acyltransferase, putative / 3-ketoacyl-CoA thiolase, putative | CoA + 3alpha,7alpha-Dihydroxy-5beta-24-oxocholestanoyl-CoA → Propionyl-CoA + Chenodeoxyglycocholoyl-CoA | cytosol | 2.3.1.16, 2.3.1.9 | CP118969_1_609 or CP118969_1_855 | -
3-ketoacyl-CoA thiolase | CoA + 3-Oxostearoyl-CoA → H+ + Acetyl-CoA + Palmitoyl-CoA | cytosol | 2.3.1.16, 2.3.1.9 | CP118969_1_609 or CP118969_1_855 | -

Subsystem: cholesterol degradation to androstenedione II (cholesterol dehydrogenase)